One subsystem of 352_03182016 (cdanielmachado/kefir_paper), a genome-scale metabolic model of an organism or community that the file does not name: 6 reactions and 5 genes.
The model file names no subsystems; reactions are grouped by the subsystem or pathway that their identifiers have in BiGG, VMH, KEGG or MetaCyc, so a group may be only a fragment of its pathway.

- Cellobiose + H2O → 2 D-Glucose in the extracellular space. Beta glucosidase  cellobiose (EC 3.2.1.21, 3.2.1.74), encoded by PROKKA_00847 or PROKKA_01419.
- H2O + Alpha Methyl D glucoside → D-Glucose + Methanol in the extracellular space. Beta glucosidase  methyl alpha D glucoside (EC 3.2.1.21), encoded by PROKKA_01419.
- H2O + Beta Methylglucoside → D-Glucose + Methanol in the extracellular space. Beta glucosidase (EC 3.2.1.21), encoded by PROKKA_01419.
- ATP + D Gluconate ⇌ 6-Phospho-D-gluconate + ADP + H+ in the cytosol. Gluconokinase (EC 2.7.1.12), encoded by PROKKA_02584.
- Beta D glucose 6 phosphate ⇌ Beta D Glucose 1 phosphate in the cytosol. B phosphoglucomutase (EC 5.4.2.6), encoded by PROKKA_00706.
- H2O + Salicin 6-phosphate → 2 Hydroxymethyl phenol + D-Glucose 6-phosphate in the cytosol. Salicin 6 phosphate glucohydrolase (EC 3.2.1.86), encoded by PROKKA_00692 or PROKKA_01419.

Subsystem: Carbohydrates and related molecules